AGORA2 Enterococcus faecalis B5076: Plant polysaccharide degradation
Organism: Enterococcus faecalis B5076
3 reactions.

- 2 H2O + Kestose (2 fru, 1 glc inulin-type fructo-oligosaccharide) → 2 D-Fructose + D-glucose in the extracellular space. Beta-2-1 fructan degradation, extracellular (EC 3.2.1.65), no gene assigned.
- 4 H2O + Kestopentaose (4 fru, 1 glc inulin-type fructo-oligosaccharide) → 4 D-Fructose + D-glucose in the extracellular space. Beta-2-1 fructan degradation, extracellular (EC 3.2.1.65), no gene assigned.
- 3 H2O + Kestotetraose (3 fru, 1 glc inulin-type fructo-oligosaccharide) → 3 D-Fructose + D-glucose in the extracellular space. Beta-2-1 fructan degradation, extracellular (EC 3.2.1.65), no gene assigned.